Reactions with no subsystem in an organism or community that the file does not name
Subsystem of E. coli iJR904 (bioasp/meneco-pp), a genome-scale metabolic model of an organism or community that the file does not name. It holds 5 reactions.

reaction | equation | compartment | EC | gene rule | PMID
DsbD reductase | Fused thiol:disulfide interchange protein (oxidized) + Reduced thioredoxin → Fused thiol:disulfide interchange protein (reduced) + Oxidized thioredoxin | cytosol | - | - | -
DsbG:glutathione thiotransferase | Periplasmic disulfide isomerase/thiol-disulphide oxidase (oxidized) + 2 Reduced glutathione → Oxidized glutathione + Periplasmic disulfide isomerase/thiol-disulphide oxidase (reduced) | periplasm | - | - | -
Glutaredoxin reductase | Glutaredoxin (oxidized) + 2 Reduced glutathione → Glutaredoxin (reduced) + Oxidized glutathione | cytosol | 1.8.4.2 | - | -
L-LACD2 | lac-L + Ubiquinone-8 → Pyruvate + Ubiquinol-8 | cytosol | - | - | -
Phosphonate hydrogenase (periplasm) | H2O + Phosphonate → Hydrogen + Phosphate | periplasm | - | - | -